Amino sugar and nucleotide sugar metabolism in Bifidobacterium longum
Subsystem of Bifidobacterium_longum (ChildrenGutMicrobialGEMs), a genome-scale metabolic model of Bifidobacterium longum. It holds 12 reactions.

1. Acetyl-CoA:D-glucosamine-1-phosphate N-acetyltransferase, EC 2.3.1.157
   D-Glucosamine1-phosphate + Acetyl-CoA => H+ + CoA + N-Acetyl-D-glucosamine1-phosphate  (cyrosol)

2. UTP:N-acetyl-alpha-D-glucosamine-1-phosphate uridylyltransferase, EC 2.7.7.23
   N-Acetyl-D-glucosamine1-phosphate + UTP <=> PPi + UDP-N-acetylglucosamine  (cyrosol)

3. Phosphoenolpyruvate:UDP-N-acetyl-D-glucosamine, EC 2.5.1.7
   Phosphoenolpyruvate + UDP-N-acetylglucosamine <=> H+ + Phosphate + UDP-N-acetylglucosamine enolpyruvate  (cyrosol)

4. UDP-N-acetylmuramate:NADP+ oxidoreductase, EC 1.1.1.158
   NADP + UDP-MurNAc <=> H+ + NADPH + UDP-N-acetylglucosamine enolpyruvate  (cyrosol)

5. UDP-N-acetyl-D-glucosamine 4-epimerase, EC 5.1.3.2
   UDP-N-acetylglucosamine <=> UDP-N-acetyl-D-galactosamine  (cyrosol)

6. N-Acetyl-D-glucosamine 6-phosphate 2-epimerase, EC 5.1.3.9
   N-Acetyl-D-glucosamine 6-phosphate <=> N-Acetylmannosamine 6-phosphate  (cyrosol)

7. ATP:N-acyl-D-mannosamine 6-phosphotransferase, EC 2.7.1.60
   ATP + N-Acetyl-D-mannosamine <=> ADP + N-Acetylmannosamine 6-phosphate  (cyrosol)

8. D-Glucosamine 1-phosphate 1,6-phosphomutase, EC 5.4.2.10
   D-Glucosamine1-phosphate <=> D-Glucosamine phosphate  (cyrosol)

9. D-Glucosamine-6-phosphate ketol-isomerase(deaminating), EC 3.5.99.6
   H2O + D-Glucosamine phosphate => D-fructose-6-phosphate + NH3  (cyrosol)

10. N-Acetyl-D-glucosamine-6-phosphate amidohydrolase, EC 3.5.1.25
   H2O + N-Acetyl-D-glucosamine 6-phosphate <=> Acetate + D-Glucosamine phosphate  (cyrosol)

11. Hexosaminidase, EC 3.2.1.52
   H2O + Chitobiose => 2 N-Acetyl-D-glucosamine  (cyrosol)

12. N-Acyl-D-glucosamine 2-epimerase, EC 5.1.3.8
   N-Acetyl-D-glucosamine <=> N-Acetyl-D-mannosamine  (cyrosol)